Sulfur cycle - Sporomusa termitida
KEGG pathway sted01320
Organism: Sporomusa termitida (Prokaryotes > Bacteria > other Bacillota > Sporomusa)
Projected from a reference pathway through KEGG orthologs, so not all of it need apply to this organism.
Class: Pathway map

Reactions
* Hydrogen sulfide => L-Cysteine. O-Acetyl-L-serine + Hydrogen sulfide <=> L-Cysteine + Acetate (R00897, EC 2.5.1.47). Catalysed by cysteine synthase: cysK1_1 (SPTER_05780), cysK1_2 (SPTER_06480), cysK1_3 (SPTER_06530), cysK1_4 (SPTER_48780).

Modules complete in this genome
* Cysteine biosynthesis, serine => cysteine (M00021)
